A KEGG organism pathway
Organism: Corynebacterium ulcerans BR-AD22 (Prokaryotes > Bacteria > Actinomycetota > Corynebacterium)
Genes are placed on KEGG's reference pathway by orthology. The organism may not use every step.

Genes:
  ssb1 (CULC22_01716): Single-stranded DNA-binding protein [K03111]
  CULC22_01772: hypothetical protein [K03111]
  ssb2 (CULC22_01961): Single-stranded DNA-binding protein [K03111]
  ssb3 (CULC22_02269): Single-stranded DNA-binding protein [K03111]
  recF (CULC22_00003): DNA replication and repair protein [K03629]
  CULC22_01622: DNA repair protein [K03584]
  recR (CULC22_00194): recombination protein [K06187]
  recA (CULC22_01360): recombinase A [K03553]
  polA (CULC22_00999): DNA polymerase I [K02335; EC 2.7.7.7]
  ruvA (CULC22_01286): holliday junction resolvasome helicase subunit A [K03550]
  ruvB (CULC22_01285): holliday junction resolvasome helicase subunit B [K03551; EC 5.6.2.4]
  ruvC (CULC22_01287): crossover junction endodeoxyribonuclease [K01159; EC 3.1.21.10]
  recG (CULC22_00989): ATP-dependent DNA helicase [K03655; EC 5.6.2.4]
  dnaE (CULC22_01493): DNA polymerase III alpha subunit [K02337; EC 2.7.7.7]
  dnaN (CULC22_00002): DNA polymerase III beta subunit [K02338; EC 2.7.7.7]
  dnaX (CULC22_00192): DNA polymerase III gamma and tau subunit [K02343; EC 2.7.7.7]
  holA (CULC22_01730): DNA polymerase III delta subunit [K02340; EC 2.7.7.7]
  holB1 (CULC22_00273): DNA polymerase III delta' subunit [K02341; EC 2.7.7.7]
  dnaQ (CULC22_00204): DNA polymerase III epsilon subunit [K02342; EC 2.7.7.7]
  CULC22_00929: hypothetical protein [K02342; EC 2.7.7.7]
  CULC22_00962: hypothetical protein [K02342; EC 2.7.7.7]
  CULC22_01486: hypothetical protein [K02342; EC 2.7.7.7]
  priA (CULC22_01237): primosomal protein N' [K04066; EC 5.6.2.4]

Name of this pathway: Homologous recombination - Corynebacterium ulcerans BR-AD22
KEGG pathway cul03440
Class: Genetic Information Processing > Replication and repair
